One subsystem of Gut microbiome atlas model msp_1351, a genome-scale metabolic model of Clostridium celatum (metagenomic species pangenome msp_1351): 3 reactions.
The model file names no subsystems; reactions are grouped by the subsystem or pathway that their identifiers have in BiGG, VMH, KEGG or MetaCyc, so a group may be only a fragment of its pathway.

1. rxn07679, EC 4.2.1.17, 4.2.1.74
   H2O + trans-2-Enoyl-OPC8-CoA -> 3-Hydroxy-OPC8-CoA  (cytosol)

2. rxn07683, EC 4.2.1.17, 4.2.1.74
   H2O + trans-2-Enoyl-OPC6-CoA -> 3-Hydroxy-OPC6-CoA  (cytosol)

3. rxn07687, EC 4.2.1.17, 4.2.1.74
   H2O + trans-2-Enoyl-OPC4-CoA -> 3-Hydroxy-OPC4-CoA  (cytosol)

Subsystem: alpha-Linolenic acid metabolism